Terpenoid backbone biosynthesis in Escherichia coli O104 H4 str 11 02033 1
Subsystem of AGORA2 Escherichia coli O104 H4 str 11 02033 1, a genome-scale metabolic model of Escherichia coli O104 H4 str 11 02033 1, version 2.01. It holds 20 reactions and 16 genes.

1. 1-deoxy-D-xylulose 5-phosphate synthase (DXPS), EC 4.1.3.37
   Glyceraldehyde 3-phosphate + proton + Pyruvate => Carbon dioxide + 1-deoxy-D-xylulose 5-phosphate  (cytosol)
   Genes: 1240769.3.3760.peg

2. 1-deoxy-D-xylulose reductoisomerase, reversible (DXPRIr), EC 1.1.1.267
   1-deoxy-D-xylulose 5-phosphate + proton + Nicotinamide adenine dinucleotide phosphate - reduced <=> 2-C-methyl-D-erythritol 4-phosphate + Nicotinamide adenine dinucleotide phosphate  (cytosol)
   Genes: BAE60_RS17295 or WP_000811923.1

3. 2-C-methyl-D-erythritol 4-phosphate cytidylyltransferase (MEPCT), EC 2.7.7.60
   2-C-methyl-D-erythritol 4-phosphate + CTP + proton => 4-(cytidine 5-diphospho)-2-C-methyl-D-erythritol + Diphosphate  (cytosol)
   Genes: WP_000246138.1 or BAE60_RS03810

4. 4-(cytidine 5-diphospho)-2-C-methyl-D-erythritol kinase (CDPMEK), EC 2.7.1.148
   4-(cytidine 5-diphospho)-2-C-methyl-D-erythritol + ATP => 2-phospho-4-(cytidine 5-diphospho)-2-C-methyl-D-erythritol + ADP + proton  (cytosol)
   Genes: BAE60_RS01165

5. 2-C-methyl-D-erythritol 2,4-cyclodiphosphate synthase (MECDPS), EC 4.6.1.12
   2-phospho-4-(cytidine 5-diphospho)-2-C-methyl-D-erythritol => 2-C-methyl-D-erythritol 2,4-cyclodiphosphate + CMP  (cytosol)
   Genes: BAE60_RS03805 or WP_001219242.1

6. 2C-methyl-D-erythritol 2,4 cyclodiphosphate dehydratase (MECDPDH2), EC 1.17.7.1
   2-C-methyl-D-erythritol 2,4-cyclodiphosphate + Nicotinamide adenine dinucleotide - reduced => 1-hydroxy-2-methyl-2-(E)-butenyl 4-diphosphate + Water + Nicotinamide adenine dinucleotide  (cytosol)
   Genes: BAE60_RS02690

7. 1-hydroxy-2-methyl-2-(E)-butenyl 4-diphosphate reductase (dmpp) (DMPPS), EC 1.17.1.2
   1-hydroxy-2-methyl-2-(E)-butenyl 4-diphosphate + proton + Nicotinamide adenine dinucleotide - reduced => Dimethylallyl diphosphate + Water + Nicotinamide adenine dinucleotide  (cytosol)
   Genes: BAE60_RS16570 or WP_001166395.1

8. Dimethylallyl-diphosphate:aspulvinone-E dimethylallyltransferase (DMADPMAT)
   Aspulvinone E + 2 Dimethylallyl diphosphate <=> Aspulvinone H + 2 Diphosphate  (cytosol)
   Genes: BAE60_RS13800

9. 4-hydroxy-3-methylbut-2-enyl diphosphate reductase (NADP), reversible (DMPPS2r), EC 1.17.1.2
   1-hydroxy-2-methyl-2-(E)-butenyl 4-diphosphate + proton + Nicotinamide adenine dinucleotide phosphate - reduced <=> Dimethylallyl diphosphate + Water + Nicotinamide adenine dinucleotide phosphate  (cytosol)
   Genes: WP_001166395.1 or BAE60_RS16570

10. dimethylallyl-diphosphate:leachianone-G 2-dimethylallyltransferase (LCNGDMAT)
   Dimethylallyl diphosphate + Leachianone G <=> Diphosphate + Sophoraflavanone G  (cytosol)
   Genes: BAE60_RS14710

11. dimethylallyl-diphosphate:naringenin 8-dimethylallyltransferase (NGNDMAT)
   Dimethylallyl diphosphate + Naringenin <=> Flavaprenin + Diphosphate  (cytosol)
   Genes: BAE60_RS13155

12. 1-hydroxy-2-methyl-2-(E)-butenyl 4-diphosphate reductase (ipdp) (IPDPS), EC 1.17.1.2
   1-hydroxy-2-methyl-2-(E)-butenyl 4-diphosphate + proton + Nicotinamide adenine dinucleotide - reduced => Water + Isopentenyl diphosphate + Nicotinamide adenine dinucleotide  (cytosol)
   Genes: BAE60_RS16570 or WP_001166395.1

13. geranylgeranyltranstransferase (GGTT), EC 2.5.1.81
   2-trans,6-trans,10-trans-geranylgeranyl diphosphate(3-) + Isopentenyl diphosphate => all-trans-Pentaprenyl diphosphate + Diphosphate  (cytosol)
   Genes: BAE60_RS08835

14. trans-pentaprenyltranstransferase (PPTT), EC 2.5.1.90
   Isopentenyl diphosphate + all-trans-Pentaprenyl diphosphate => all-trans-Hexaprenyl diphosphate + Diphosphate  (cytosol)
   Genes: BAE60_RS08835

15. trans-hexaprenyltranstransferase (HEXTT), EC 2.5.1.30
   all-trans-Hexaprenyl diphosphate + Isopentenyl diphosphate => all-trans-Heptaprenyl diphosphate + Diphosphate  (cytosol)
   Genes: BAE60_RS08835

16. all-trans-Heptaprenyltransferase (HETT), EC 2.5.1.90
   all-trans-Heptaprenyl diphosphate + Isopentenyl diphosphate => all-trans-Octaprenyl diphosphate + Diphosphate  (cytosol)
   Genes: BAE60_RS08835

17. prenyl transferase (PREN), EC 2.5.1.30
   Farnesyl diphosphate + 4 Isopentenyl diphosphate => all-trans-Heptaprenyl diphosphate + 4 Diphosphate  (cytosol)

18. isopentenyl-diphosphateNAD(P)+ oxidoreductase (IPDPS2), EC 1.17.1.2
   1-hydroxy-2-methyl-2-(E)-butenyl 4-diphosphate + proton + Nicotinamide adenine dinucleotide phosphate - reduced => Water + Isopentenyl diphosphate + Nicotinamide adenine dinucleotide phosphate  (cytosol)
   Genes: BAE60_RS16570 or WP_001166395.1

19. S-prenyl-L-cysteine:oxygen oxidoreductase (PCYSOR)
   Water + O2 + Prenyl-L-cysteine => L-cysteine + Hydrogen peroxide + Prenal  (cytosol)
   Genes: WP_001295196.1

20. solanesyl-diphosphate:4-hydroxybenzoate nonaprenyltransferase (SDPNPT)
   4-hydroxybenzoate + all-trans-Nonaprenyl diphosphate; solanesyl diphosphate <=> Nonaprenyl-4-hydroxybenzoate + Diphosphate  (cytosol)
   Genes: BAE60_RS13800